Path2Models BMID000000141259: Methane metabolism
Organism: Alicycliphilus denitrificans (strain DSM 14773 / CIP 107495 / K601)
32 reactions and 82 genes.
The model assigns no subsystems; reactions are grouped by the KEGG pathway of their KEGG reaction, so a group may be only a fragment of its pathway. Arrows are two-way because the pipeline did not curate directions.

- D-fructofuranose 1,6-bisphosphate(4-) ⇌ D-glyceraldehyde 3-phosphate + glycerone phosphate in the intracellular. D-fructose-1,6-bisphosphate D-glyceraldehyde-3-phosphate-lyase (glycerone-phosphate-forming) (EC 4.1.2.13), encoded by Alide2_4499 or MetaCyc_GHU6_4561_MONOMER. KEGG R01068, R01070.
- glycerone + D-glyceraldehyde 3-phosphate ⇌ D-xylulose 5-phosphate(2-) + formaldehyde in the intracellular. D-Xylulose-5-phosphate:formaldehyde glycolaldehydetransferase (EC 2.2.1.3), encoded by MetaCyc_GHU6_2600_MONOMER. KEGG R01440.
- H(+) + NADH(2-) + formaldehyde ⇌ methanol + NAD(+) in the intracellular. methanol:NAD+ oxidoreductase (EC 1.1.1.244), encoded by Alide2_1655. KEGG R00605.
- hydrogen peroxide + formaldehyde ⇌ methanol + dioxygen in the intracellular. Methanol:oxygen oxidereductase (EC 1.1.3.13), encoded by Alide2_1655. KEGG R00608.
- 2 H(+) + 2 ferrocytochrome c + formaldehyde ⇌ methanol + 2 ferricytochrome c in the intracellular. methanol:ferricytochrome-c oxidoreductase (EC 1.1.2.7), encoded by Alide2_1655. KEGG R01146.
- H(+) + NADH(2-) + oxaloacetate ⇌ NAD(+) + (S)-malate in the intracellular. (S)-malate:NAD+ oxidoreductase (EC 1.1.1.299, 1.1.1.37, 1.1.1.38), encoded by Alide2_2216 or MetaCyc_GHU6_2936_MONOMER. KEGG R00342.
- CoA + ATP + (S)-malate ⇌ (S)-malyl-CoA + ADP + phosphate in the intracellular. (S)-Malate:CoA ligase (ADP-forming) (EC 6.2.1.9), encoded by MetaCyc_GHU6_4667_MONOMER. KEGG R01256.
- acetyl-CoA(4-) + glyoxylate ⇌ (S)-malyl-CoA in the intracellular. (3S)-3-carboxy-3-hydroxypropanoyl-CoA glyoxylate-lyase (acetyl-CoA-forming) (EC 4.1.3.24), encoded by MetaCyc_GHU6_485_MONOMER. KEGG R00473.
- H(+) + NADH(2-) + 3-phospho-hydroxypyruvate ⇌ 3-phospho-D-glycerate + NAD(+) in the intracellular. 3-Phospho-D-glycerate:NAD+ 2-oxidoreductase (EC 1.1.1.95), encoded by Alide2_0294 or Alide2_0912 or Alide2_2365 or MetaCyc_GHU6_294_MONOMER or MetaCyc_GHU6_918_MONOMER or MetaCyc_GHU6_2394_MONOMER or MetaCyc_GHU6_2752_MONOMER. KEGG R01513.
- 3-phospho-D-glycerate ⇌ 2-phospho-D-glycerate in the intracellular. 2-Phospho-D-glycerate 2,3-phosphomutase (EC 5.4.2.1, 5.4.2.4), encoded by Alide2_0554 or Alide2_0997 or MetaCyc_GHU6_559_MONOMER or MetaCyc_GHU6_763_MONOMER or MetaCyc_GHU6_1111_MONOMER or MetaCyc_GHU6_4303_MONOMER. KEGG R01518.
- H2O + phosphoenolpyruvate ⇌ 2-phospho-D-glycerate in the intracellular. 2-phospho-D-glycerate hydro-lyase (phosphoenolpyruvate-forming) (EC 4.2.1.11), encoded by Alide2_3796 or MetaCyc_GHU6_3843_MONOMER. KEGG R00658.
- H(+) + 2-phospho-D-glycerate + ADP ⇌ D-glycerate + ATP in the intracellular. ATP:(R)-glycerate 2-phosphotransferase (EC 2.7.1.165, 2.7.1.31), encoded by MetaCyc_GHU6_1358_MONOMER. KEGG R08572.
- H(+) + NADH(2-) + 3-hydroxypyruvate ⇌ D-glycerate + NAD(+) in the intracellular. D-Glycerate:NAD+ 2-oxidoreductase (EC 1.1.1.26, 1.1.1.29, 1.1.1.79, 1.1.1.81), encoded by Alide2_2570 or Alide2_1346 or Alide2_4142 or MetaCyc_GHU6_2601_MONOMER. KEGG R01388.
- formate + NAD(+) ⇌ NADH(2-) + CO(2) in the intracellular. Formate:NAD+ oxidoreductase (EC 1.2.1.2), encoded by Alide2_1046 or Alide2_1052 or Alide2_1053 or Alide2_1055 or MetaCyc_GHU6_1063_MONOMER or MetaCyc_GHU6_1065_MONOMER. KEGG R00519.
- H(+) + oxaloacetate + phosphate ⇌ CO(2) + H2O + phosphoenolpyruvate in the intracellular. phosphate:oxaloacetate carboxy-lyase (adding phosphate;phosphoenolpyruvate-forming) (EC 4.1.1.31), encoded by Alide2_1649 or Alide2_0103. KEGG R00345.
- H(+) + CO(2) + reduced ferredoxin + acetyl-CoA(4-) ⇌ CoA + oxidized ferredoxin + pyruvate in the intracellular. pyruvate:ferredoxin 2-oxidoreductase (CoA-acetylating) (EC 1.2.7.-, 1.2.7.1), encoded by Alide2_0596 or Alide2_2293 or Alide2_2415 or Alide2_2416 or Alide2_2417 or Alide2_2534 or Alide2_2535 or Alide2_3024 or MetaCyc_GHU6_2651_MONOMER or MetaCyc_GHU6_4636_MONOMER. KEGG R01196.
- H2O + pyruvate + ATP ⇌ 2 H(+) + AMP + phosphoenolpyruvate + phosphate in the intracellular. ATP:pyruvate,water phosphotransferase (EC 2.7.9.2), encoded by Alide2_1662 or Alide2_4500 or MetaCyc_GHU6_1684_MONOMER. KEGG R00199.
- formate + NADP(+) ⇌ CO(2) + NADPH in the intracellular. formate:NADP+ oxidoreductase (EC 1.2.1.2, 1.2.1.43), encoded by Alide2_1046 or Alide2_1052 or Alide2_1053 or Alide2_1055 or MetaCyc_GHU6_1063_MONOMER or MetaCyc_GHU6_1065_MONOMER. KEGG R00134.
- H(+) + NADH(2-) + S-formylglutathionate(1-) ⇌ S-(hydroxymethyl)glutathione(1-) + NAD(+) in the intracellular. S-(hydroxymethyl)glutathione dehydrogenase (EC 1.-.-.-, 1.1.1.284), encoded by Alide2_2545. KEGG R06983.
- formaldehyde + glutathione ⇌ S-(hydroxymethyl)glutathione(1-) in the intracellular. S-(hydroxymethyl)glutathione synthase (EC 4.4.1.22), no gene assigned. KEGG R06982.
- H(+) + D-fructofuranose 1,6-bisphosphate(4-) + ADP ⇌ ATP + beta-D-fructofuranose 6-phosphate(2-) in the intracellular. ATP:D-fructose-6-phosphate 1-phosphotransferase (EC 2.7.1.11), encoded by Alide2_1280 or Alide2_3442 or MetaCyc_GHU6_1292_MONOMER. KEGG R00756, R04779.
- H2O + D-fructofuranose 1,6-bisphosphate(4-) ⇌ beta-D-fructofuranose 6-phosphate(2-) + phosphate in the intracellular. D-Fructose-1,6-bisphosphate 1-phosphohydrolase (EC 3.1.3.11), encoded by Alide2_3442 or Alide2_1280 or MetaCyc_GHU6_3486_MONOMER. KEGG R00762, R04780.
- 2-oxoglutarate + O-phospho-L-serine ⇌ 3-phospho-hydroxypyruvate + L-glutamate in the intracellular. 3-Phosphoserine:2-oxoglutarate aminotransferase (EC 2.6.1.52), encoded by Alide2_1980 or MetaCyc_GHU6_2004_MONOMER. KEGG R04173.
- H2O + O-phospho-L-serine ⇌ L-serine + phosphate in the intracellular. O-phospho-L-serine phosphohydrolase (EC 3.1.3.2, 3.1.3.26, 3.1.3.3, 3.1.3.8), encoded by Alide2_3625 or MetaCyc_GHU6_3671_MONOMER. KEGG R00582.
- (6R)-5,10-methylenetetrahydrofolate + H2O + glycine ⇌ L-serine + (6S)-5,6,7,8-tetrahydrofolate in the intracellular. 5,10-Methylenetetrahydrofolate:glycine hydroxymethyltransferase (EC 2.1.2.1), encoded by Alide2_2128 or Alide2_2541 or MetaCyc_GHU6_2153_MONOMER. KEGG R00945.
- H2O + glycine + 5,10-methylenetetrahydromethanopterin(3-) ⇌ L-serine + 5,6,7,8-tetrahydromethanopterin(3-) in the intracellular. 5,10-methylenetetrahydromethanopterin:glycine hydroxymethyltransferase (EC 2.1.2.-, 2.1.2.1), encoded by Alide2_2128. KEGG R09099.
- H(+) + acetyl-CoA(4-) + 5,6,7,8-tetrahydromethanopterin(3-) ⇌ CoA + 5-methyl-5,6,7,8-tetrahydromethanopterin + carbon monoxide(1+) in the intracellular. carbon monoxide dehydrogenase/acetyl-CoA synthase (CODH/ACS) (EC 1.2.7.4, 1.2.99.2, 2.1.1.245, 2.3.1.-, 2.3.1.169), encoded by Alide2_2225 or Alide2_2227 or Alide2_4321 or Alide2_4322. KEGG R09096.
- L-serine + glyoxylate ⇌ glycine + 3-hydroxypyruvate in the intracellular. L-Serine:glyoxylate aminotransferase (EC 2.6.1.45), encoded by Alide2_2128. KEGG R00588.
- CoA + acetyl phosphate(2-) ⇌ acetyl-CoA(4-) + phosphate in the intracellular. acetyl-CoA:phosphate acetyltransferase (EC 2.3.1.8), encoded by Alide2_4420 or MetaCyc_GHU6_4766_MONOMER or MetaCyc_GHU6_4477_MONOMER. KEGG R00230.
- diphosphate(3-) + AMP + acetyl-CoA(4-) ⇌ CoA + acetate + ATP in the intracellular. Acetate:CoA ligase (AMP-forming) (EC 6.2.1.1), encoded by Alide2_1512 or Alide2_3751 or Alide2_4547 or Alide2_4652 or MetaCyc_GHU6_1532_MONOMER or MetaCyc_GHU6_3798_MONOMER or MetaCyc_GHU6_4609_MONOMER or MetaCyc_GHU6_4714_MONOMER. KEGG R00235.
- acetyl phosphate(2-) + ADP ⇌ acetate + ATP in the intracellular. ATP:acetate phosphotransferase (EC 2.7.2.1, 2.7.2.15), encoded by Alide2_2712 or Alide2_4421 or MetaCyc_GHU6_2744_MONOMER or MetaCyc_GHU6_4478_MONOMER. KEGG R00315.
- H2O + S-formylglutathionate(1-) ⇌ H(+) + formate + glutathione in the intracellular. S-Formylglutathione hydrolase (EC 3.1.2.12), encoded by Alide2_2546 or MetaCyc_GHU6_2577_MONOMER. KEGG R00527.